One subsystem of SRR9275396.asm1 (Gibbons-Lab/2021_microbiome_course_data), a genome-scale metabolic model of an organism or community that the file does not name: 5 reactions and 4 genes.
The model file names no subsystems; reactions are grouped by the subsystem or pathway that their identifiers have in BiGG, VMH, KEGG or MetaCyc, so a group may be only a fragment of its pathway.

- L 4 Hydroxyglutamate semialdehyde + H2O + Nicotinamide adenine dinucleotide <-> L erythro 4 Hydroxyglutamate + 2 H+ + Nicotinamide adenine dinucleotide - reduced in the cytosol. 4HGLSD (EC 1.2.1.88), encoded by k141_148_31.
- Dehydroglycine + H2O + H+ -> Glyoxylate + Ammonium in the cytosol. Dehydroglycine Hydratase, spontaneous (no gene).
- Glyoxylate + H+ + Nicotinamide adenine dinucleotide - reduced -> Glycolate + Nicotinamide adenine dinucleotide in the cytosol. Glycolate dehydrogenase (NAD) (EC 1.1.1.26, 1.1.1.29, 1.1.1.79), encoded by k141_29_14 or k141_90_65.
- Glyoxylate + H+ + Nicotinamide adenine dinucleotide phosphate - reduced -> Glycolate + Nicotinamide adenine dinucleotide phosphate in the cytosol. Glycolate dehydrogenase (NADP) (EC 1.1.1.79), encoded by k141_90_65.
- ATP + (R)-Glycerate -> 3-Phospho-D-glycerate + ADP + H+ in the cytosol. Glycerate kinase (EC 2.7.1.31), encoded by k141_63_19.

Subsystem: Glyoxylate Metabolism